One subsystem of bin8.mdl (vicru93/Community-scale-metabolic-modelling-in-AD), a genome-scale metabolic model of an organism or community that the file does not name: 33 reactions and 28 genes.
The model file names no subsystems; reactions are grouped by the subsystem or pathway that their identifiers have in BiGG, VMH, KEGG or MetaCyc, so a group may be only a fragment of its pathway.

- (R)-3-Hydroxyoctanoyl-[acyl-carrier protein] <-> H2O + (2E)-Octenoyl-[acp] in the cytosol. (3R)-3-Hydroxybutanoyl-[acyl-carrier-protein] hydro-lyase (EC 2.3.1.86, 4.2.1.61, 4.2.1.59, 4.2.1.58, 2.3.1.85), encoded by bin8.fa_assembly.RAST.CDS.1116_mRNA and bin8.fa_assembly.RAST.CDS.1116.
- NADH + H+ + (2E)-Octenoyl-[acp] -> NAD + Octanoyl-ACP in the cytosol. Octanoyl-[acyl-carrier protein]:malonyl-CoA C-acyltransferase(decarboxylating, oxoacyl- and enoyl-reducing) (EC 2.3.1.86, 1.3.1.9), encoded by bin8.fa_assembly.RAST.CDS.988.
- Octanoyl-ACP + Malonyl-acyl-carrierprotein- -> CO2 + 3-oxodecanoyl-acp + ACP in the cytosol. Octanoyl-[acyl-carrier protein]:malonyl-[acyl-carrier-protein] C-acyltransferase (decarboxylating) (EC 2.3.1.86, 2.3.1.41, 2.3.1.179, 2.3.1.180, 2.3.1.85), encoded by (bin8.fa_assembly.RAST.CDS.989 and bin8.fa_assembly.RAST.CDS.989_mRNA) or (bin8.fa_assembly.RAST.CDS.1328 and bin8.fa_assembly.RAST.CDS.2157 and bin8.fa_assembly.RAST.CDS.1667_mRNA and bin8.fa_assembly.RAST.CDS.1115 and bin8.fa_assembly.RAST.CDS.1667 and bin8.fa_assembly.RAST.CDS.1115_mRNA and bin8.fa_assembly.RAST.CDS.2157_mRNA and bin8.fa_assembly.RAST.CDS.1328_mRNA).
- NADP + (R)-3-Hydroxydecanoyl-[acyl-carrier protein] <-> NADPH + H+ + 3-oxodecanoyl-acp in the cytosol. (3R)-3-Hydroxydecanoyl-[acyl-carrier-protein]:NADP+ oxidoreductase (EC 2.3.1.86, 1.1.1.100, 2.3.1.85), encoded by (bin8.fa_assembly.RAST.CDS.313 and bin8.fa_assembly.RAST.CDS.313_mRNA) or (bin8.fa_assembly.RAST.CDS.2158 and bin8.fa_assembly.RAST.CDS.1327).
- H+ + Malonyl-CoA + ACP <-> CoA + Malonyl-acyl-carrierprotein- in the cytosol. Malonyl-CoA:[acyl-carrier-protein] S-malonyltransferase (EC 2.3.1.86, 2.3.1.85, 2.3.1.39), encoded by bin8.fa_assembly.RAST.CDS.301_mRNA and bin8.fa_assembly.RAST.CDS.990 and bin8.fa_assembly.RAST.CDS.301 and bin8.fa_assembly.RAST.CDS.990_mRNA.
- Butyryl-ACP + Malonyl-acyl-carrierprotein- -> CO2 + 3-Oxohexanoyl-[acp] + ACP in the cytosol. butyryl-[acyl-carrier protein]:malonyl-[acyl-carrier-protein] C-acyltransferase (decarboxylating) (EC 2.3.1.86, 2.3.1.41, 2.3.1.179, 2.3.1.180, 2.3.1.85), encoded by (bin8.fa_assembly.RAST.CDS.989 and bin8.fa_assembly.RAST.CDS.989_mRNA) or (bin8.fa_assembly.RAST.CDS.1328 and bin8.fa_assembly.RAST.CDS.2157 and bin8.fa_assembly.RAST.CDS.1667_mRNA and bin8.fa_assembly.RAST.CDS.1115 and bin8.fa_assembly.RAST.CDS.1667 and bin8.fa_assembly.RAST.CDS.1115_mRNA and bin8.fa_assembly.RAST.CDS.2157_mRNA and bin8.fa_assembly.RAST.CDS.1328_mRNA).
- NADP + D-3-Hydroxyhexanoyl-[acp] <-> NADPH + 3-Oxohexanoyl-[acp] in the cytosol. (3R)-3-Hydroxyhexanoyl-[acyl-carrier-protein]:NADP+ oxidoreductase (EC 2.3.1.86, 1.1.1.100, 2.3.1.85), encoded by (bin8.fa_assembly.RAST.CDS.313 and bin8.fa_assembly.RAST.CDS.313_mRNA) or (bin8.fa_assembly.RAST.CDS.2158 and bin8.fa_assembly.RAST.CDS.1327).
- Acetyl-CoA + ACP <-> CoA + Acetyl-ACP in the cytosol. acetyl-CoA:[acyl-carrier-protein] S-acetyltransferase (EC 2.3.1.86, 2.3.1.38, 2.3.1.179, 2.3.1.180, 2.3.1.85), encoded by bin8.fa_assembly.RAST.CDS.301_mRNA and bin8.fa_assembly.RAST.CDS.990 and bin8.fa_assembly.RAST.CDS.301 and bin8.fa_assembly.RAST.CDS.990_mRNA.
- Malonyl-acyl-carrierprotein- + Acetyl-ACP -> CO2 + Acetoacetyl-ACP + ACP in the cytosol. Acyl-[acyl-carrier-protein]:malonyl-[acyl-carrier-protein] C-acyltransferase (decarboxylating) (EC 2.3.1.86, 2.3.1.41, 2.3.1.179, 2.3.1.180, 2.3.1.85), encoded by (bin8.fa_assembly.RAST.CDS.989 and bin8.fa_assembly.RAST.CDS.989_mRNA) or (bin8.fa_assembly.RAST.CDS.1328 and bin8.fa_assembly.RAST.CDS.2157 and bin8.fa_assembly.RAST.CDS.1667_mRNA and bin8.fa_assembly.RAST.CDS.1115 and bin8.fa_assembly.RAST.CDS.1667 and bin8.fa_assembly.RAST.CDS.1115_mRNA and bin8.fa_assembly.RAST.CDS.2157_mRNA and bin8.fa_assembly.RAST.CDS.1328_mRNA).
- NADP + (R)-3-Hydroxybutanoyl-[acyl-carrier protein] <-> NADPH + Acetoacetyl-ACP in the cytosol. (3R)-3-Hydroxybutanoyl-[acyl-carrier protein]:NADP+ oxidoreductase (EC 2.3.1.86, 1.1.1.100, 2.3.1.85), encoded by (bin8.fa_assembly.RAST.CDS.313 and bin8.fa_assembly.RAST.CDS.313_mRNA) or (bin8.fa_assembly.RAST.CDS.2158 and bin8.fa_assembly.RAST.CDS.1327).
- H+ + Hexanoyl-ACP + Malonyl-acyl-carrierprotein- -> CO2 + 3-oxooctanoyl-acp + ACP in the cytosol. hexanoyl-[acyl-carrier protein]:malonyl-[acyl-carrier-protein] C-acyltransferase (decarboxylating) (EC 2.3.1.86, 2.3.1.41, 2.3.1.179, 2.3.1.180, 2.3.1.85), encoded by (bin8.fa_assembly.RAST.CDS.989 and bin8.fa_assembly.RAST.CDS.989_mRNA) or (bin8.fa_assembly.RAST.CDS.1328 and bin8.fa_assembly.RAST.CDS.2157 and bin8.fa_assembly.RAST.CDS.1667_mRNA and bin8.fa_assembly.RAST.CDS.1115 and bin8.fa_assembly.RAST.CDS.1667 and bin8.fa_assembly.RAST.CDS.1115_mRNA and bin8.fa_assembly.RAST.CDS.2157_mRNA and bin8.fa_assembly.RAST.CDS.1328_mRNA).
- NADP + (R)-3-Hydroxyoctanoyl-[acyl-carrier protein] <-> NADPH + H+ + 3-oxooctanoyl-acp in the cytosol. (3R)-3-Hydroxyoctanoyl-[acyl-carrier-protein]:NADP+ oxidoreductase (EC 2.3.1.86, 1.1.1.100, 2.3.1.85), encoded by (bin8.fa_assembly.RAST.CDS.313 and bin8.fa_assembly.RAST.CDS.313_mRNA) or (bin8.fa_assembly.RAST.CDS.2158 and bin8.fa_assembly.RAST.CDS.1327).
- Acetyl-CoA + Malonyl-acyl-carrierprotein- -> CoA + CO2 + Acetoacetyl-ACP in the cytosol. FabH (EC 2.3.1.180), encoded by bin8.fa_assembly.RAST.CDS.989.
- Decanoyl-ACP + Malonyl-acyl-carrierprotein- -> CO2 + 3-oxododecanoyl-acp + ACP in the cytosol. Decanoyl-[acyl-carrier protein]:malonyl-[acyl-carrier-protein] C-acyltransferase (decarboxylating) (EC 2.3.1.86, 2.3.1.41, 2.3.1.179, 2.3.1.180, 2.3.1.85), encoded by (bin8.fa_assembly.RAST.CDS.989 and bin8.fa_assembly.RAST.CDS.989_mRNA) or (bin8.fa_assembly.RAST.CDS.1328 and bin8.fa_assembly.RAST.CDS.2157 and bin8.fa_assembly.RAST.CDS.1667_mRNA and bin8.fa_assembly.RAST.CDS.1115 and bin8.fa_assembly.RAST.CDS.1667 and bin8.fa_assembly.RAST.CDS.1115_mRNA and bin8.fa_assembly.RAST.CDS.2157_mRNA and bin8.fa_assembly.RAST.CDS.1328_mRNA).
- NADP + D-3-Hydroxydodecanoyl-[acp] <-> NADPH + 3-oxododecanoyl-acp in the cytosol. (3R)-3-Hydroxydodecanoyl-[acyl-carrier-protein]:NADP+ oxidoreductase (EC 2.3.1.86, 1.1.1.100, 2.3.1.85), encoded by (bin8.fa_assembly.RAST.CDS.313 and bin8.fa_assembly.RAST.CDS.313_mRNA) or (bin8.fa_assembly.RAST.CDS.2158 and bin8.fa_assembly.RAST.CDS.1327).
- Dodecanoyl-ACP + Malonyl-acyl-carrierprotein- -> CO2 + 3-oxotetradecanoyl-acp + ACP in the cytosol. dodecanoyl-[acyl-carrier-protein]:malonyl-[acyl-carrier-protein] C-acyltransferase (decarboxylating) (EC 2.3.1.86, 2.3.1.41, 2.3.1.179, 2.3.1.180, 2.3.1.85), encoded by (bin8.fa_assembly.RAST.CDS.989 and bin8.fa_assembly.RAST.CDS.989_mRNA) or (bin8.fa_assembly.RAST.CDS.1328 and bin8.fa_assembly.RAST.CDS.2157 and bin8.fa_assembly.RAST.CDS.1667_mRNA and bin8.fa_assembly.RAST.CDS.1115 and bin8.fa_assembly.RAST.CDS.1667 and bin8.fa_assembly.RAST.CDS.1115_mRNA and bin8.fa_assembly.RAST.CDS.2157_mRNA and bin8.fa_assembly.RAST.CDS.1328_mRNA).
- NADP + HMA <-> NADPH + 3-oxotetradecanoyl-acp in the cytosol. (3R)-3-Hydroxytetradecanoyl-[acyl-carrier-protein]:NADP+ oxidoreductase (EC 2.3.1.86, 1.1.1.100, 2.3.1.85), encoded by (bin8.fa_assembly.RAST.CDS.313 and bin8.fa_assembly.RAST.CDS.313_mRNA) or (bin8.fa_assembly.RAST.CDS.2158 and bin8.fa_assembly.RAST.CDS.1327).
- Myristoyl-ACP + Malonyl-acyl-carrierprotein- -> CO2 + 3-oxohexadecanoyl-acp + ACP in the cytosol. Tetradecanoyl-[acyl-carrier protein]:malonyl-[acyl-carrier-protein] C-acyltransferase (decarboxylating) (EC 2.3.1.86, 2.3.1.41, 2.3.1.179, 2.3.1.180, 2.3.1.85), encoded by (bin8.fa_assembly.RAST.CDS.989 and bin8.fa_assembly.RAST.CDS.989_mRNA) or (bin8.fa_assembly.RAST.CDS.1328 and bin8.fa_assembly.RAST.CDS.2157 and bin8.fa_assembly.RAST.CDS.1667_mRNA and bin8.fa_assembly.RAST.CDS.1115 and bin8.fa_assembly.RAST.CDS.1667 and bin8.fa_assembly.RAST.CDS.1115_mRNA and bin8.fa_assembly.RAST.CDS.2157_mRNA and bin8.fa_assembly.RAST.CDS.1328_mRNA).
- NADP + R-3-hydroxypalmitoyl-acyl-carrierprotein- <-> NADPH + 3-oxohexadecanoyl-acp in the cytosol. (3R)-3-Hydroxypalmitoyl-[acyl-carrier-protein]:NADP+ oxidoreductase (EC 2.3.1.86, 1.1.1.100, 2.3.1.85), encoded by (bin8.fa_assembly.RAST.CDS.313 and bin8.fa_assembly.RAST.CDS.313_mRNA) or (bin8.fa_assembly.RAST.CDS.2158 and bin8.fa_assembly.RAST.CDS.1327).
- (R)-3-Hydroxybutanoyl-[acyl-carrier protein] <-> H2O + But-2-enoyl-[acyl-carrier protein] in the cytosol. (3R)-3-Hydroxybutanoyl-[acyl-carrier-protein] hydro-lyase (EC 4.2.1.58), encoded by bin8.fa_assembly.RAST.CDS.1116_mRNA and bin8.fa_assembly.RAST.CDS.1116.
- NADH + 2 H+ + But-2-enoyl-[acyl-carrier protein] -> NAD + Butyryl-ACP in the cytosol. Butyryl-[acyl-carrier protein]:malonyl-CoA C-acyltransferase(decarboxylating, oxoacyl- and enoyl-reducing) (EC 2.3.1.86, 1.3.1.9), encoded by bin8.fa_assembly.RAST.CDS.988.
- HMA <-> H2O + (2E)-Tetradecenoyl-[acp] in the cytosol. (3R)-3-Hydroxypalmitoyl-[acyl-carrier-protein] hydro-lyase (EC 2.3.1.86, 4.2.1.61, 4.2.1.59, 2.3.1.85), encoded by bin8.fa_assembly.RAST.CDS.1116_mRNA and bin8.fa_assembly.RAST.CDS.1116.
- NADH + 2 H+ + (2E)-Tetradecenoyl-[acp] -> NAD + Myristoyl-ACP in the cytosol. Tetradecanoyl-[acyl-carrier protein]:malonyl-CoA C-acyltransferase(decarboxylating, oxoacyl- and enoyl-reducing) (EC 2.3.1.86, 1.3.1.9), encoded by bin8.fa_assembly.RAST.CDS.988.
- D-3-Hydroxyhexanoyl-[acp] <-> H2O + (2E)-Hexenoyl-[acp] in the cytosol. (3R)-3-Hydroxybutanoyl-[acyl-carrier-protein] hydro-lyase (EC 2.3.1.86, 4.2.1.58, 4.2.1.59, 2.3.1.85), encoded by bin8.fa_assembly.RAST.CDS.1116_mRNA and bin8.fa_assembly.RAST.CDS.1116.
- NADH + H+ + (2E)-Hexenoyl-[acp] -> NAD + Hexanoyl-ACP in the cytosol. Hexanoyl-[acyl-carrier protein]:malonyl-CoA C-acyltransferase(decarboxylating, oxoacyl- and enoyl-reducing) (EC 2.3.1.86, 1.3.1.9), encoded by bin8.fa_assembly.RAST.CDS.988.
- ATP + CoA + Palmitate -> PPi + AMP + H+ + Palmitoyl-CoA in the cytosol. Palmitate:CoA ligase (AMP-forming) (EC 6.2.1.3), encoded by bin8.fa_assembly.RAST.CDS.1571 and bin8.fa_assembly.RAST.CDS.2232 and bin8.fa_assembly.RAST.CDS.554 and bin8.fa_assembly.RAST.CDS.554_mRNA and bin8.fa_assembly.RAST.CDS.2232_mRNA and bin8.fa_assembly.RAST.CDS.1571_mRNA.
- D-3-Hydroxydodecanoyl-[acp] <-> H2O + (2E)-Dodecenoyl-[acp] in the cytosol. (3R)-3-Hydroxybutanoyl-[acyl-carrier-protein] hydro-lyase (EC 2.3.1.86, 4.2.1.61, 4.2.1.60, 4.2.1.59, 4.2.1.58, 2.3.1.85), encoded by bin8.fa_assembly.RAST.CDS.1116_mRNA and bin8.fa_assembly.RAST.CDS.1116.
- NADH + 2 H+ + (2E)-Dodecenoyl-[acp] -> NAD + Dodecanoyl-ACP in the cytosol. Dodecanoyl-[acyl-carrier protein]:malonyl-CoA C-acyltransferase(decarboxylating, oxoacyl- and enoyl-reducing) (EC 2.3.1.86, 1.3.1.9), encoded by bin8.fa_assembly.RAST.CDS.988.
- ATP + Acetyl-CoA + H2CO3 -> ADP + Phosphate + H+ + Malonyl-CoA in the cytosol. Acetyl-CoA:carbon-dioxide ligase (ADP-forming) (EC 6.4.1.2), encoded by bin8.fa_assembly.RAST.CDS.1135 or bin8.fa_assembly.RAST.CDS.1135.
- R-3-hydroxypalmitoyl-acyl-carrierprotein- <-> H2O + (2E)-Hexadecenoyl-[acp] in the cytosol. (3R)-3-Hydroxypalmitoyl-[acyl-carrier-protein] hydro-lyase (EC 2.3.1.86, 4.2.1.61, 2.3.1.85), encoded by bin8.fa_assembly.RAST.CDS.1116_mRNA and bin8.fa_assembly.RAST.CDS.1116.
- NADH + H+ + (2E)-Hexadecenoyl-[acp] -> NAD + hexadecanoyl-acp in the cytosol. Hexadecanoyl-[acyl-carrier protein]:malonyl-CoA C-acyltransferase(decarboxylating, oxoacyl- and enoyl-reducing) (EC 2.3.1.86, 1.3.1.9), encoded by bin8.fa_assembly.RAST.CDS.988.
- (R)-3-Hydroxydecanoyl-[acyl-carrier protein] <-> H2O + H+ + (2E)-Decenoyl-[acp] in the cytosol. (3R)-3-Hydroxybutanoyl-[acyl-carrier-protein] hydro-lyase (EC 2.3.1.86, 4.2.1.61, 4.2.1.60, 4.2.1.58, 2.3.1.85), encoded by bin8.fa_assembly.RAST.CDS.1116_mRNA and bin8.fa_assembly.RAST.CDS.1116.
- NADH + 2 H+ + (2E)-Decenoyl-[acp] -> NAD + Decanoyl-ACP in the cytosol. Decanoyl-[acyl-carrier protein]:malonyl-CoA C-acyltransferase(decarboxylating, oxoacyl- and enoyl-reducing) (EC 2.3.1.86, 1.3.1.9), encoded by bin8.fa_assembly.RAST.CDS.988.

Subsystem: Fatty acid biosynthesis